One subsystem of E. coli iJR904 (bioasp/meneco-pp), a genome-scale metabolic model of an organism or community that the file does not name: 17 reactions.
The model file names no subsystems; reactions are grouped by the subsystem or pathway that their identifiers have in BiGG, VMH, KEGG or MetaCyc, so a group may be only a fragment of its pathway.

1. Phosphoribosylaminoimidazolecarboxamide formyltransferase, EC 2.1.2.3
   10-Formyltetrahydrofolate + 5-Amino-1-(5-Phospho-D-ribosyl)imidazole-4-carboxamide <-> 5,6,7,8-Tetrahydrofolate + 5-Formamido-1-(5-phospho-D-ribosyl)imidazole-4-carboxamide  (cytosol)

2. IMP cyclohydrolase, EC 2.1.2.3, 3.5.4.10
   H2O + IMP C10H11N4O8P <-> 5-Formamido-1-(5-phospho-D-ribosyl)imidazole-4-carboxamide  (cytosol)

3. Phosphoribosylglycinamide formyltransferase, EC 2.1.2.2
   10-Formyltetrahydrofolate + N1-(5-Phospho-D-ribosyl)glycinamide <-> N2-Formyl-N1-(5-phospho-D-ribosyl)glycinamide + H+ + 5,6,7,8-Tetrahydrofolate  (cytosol)

4. Dihydoorotic acid dehydrogenase (quinone8)
   (S)-Dihydroorotate + Ubiquinone-8 -> Orotate C5H3N2O4 + Ubiquinol-8  (cytosol)

5. Orotate phosphoribosyltransferase, EC 2.4.2.10
   Orotidine 5'-phosphate + Diphosphate <-> Orotate C5H3N2O4 + 5-Phospho-alpha-D-ribose 1-diphosphate  (cytosol)

6. Glutamine phosphoribosyldiphosphate amidotransferase, EC 2.4.2.14
   gln-L + H2O + 5-Phospho-alpha-D-ribose 1-diphosphate -> glu-L + Diphosphate + 5-Phospho-beta-D-ribosylamine  (cytosol)

7. Dihydroorotic acid (menaquinone-8)
   (S)-Dihydroorotate + Menaquinone 8 -> Menaquinol 8 + Orotate C5H3N2O4  (cytosol)

8. Dihydroorotase, EC 3.5.2.3
   (S)-Dihydroorotate + H2O <-> H+ + N-Carbamoyl-L-aspartate  (cytosol)

9. GAR transformylase-T, EC 2.1.2, 2.1.2.-
   ATP C10H12N5O13P3 + Formate + N1-(5-Phospho-D-ribosyl)glycinamide -> N2-Formyl-N1-(5-phospho-D-ribosyl)glycinamide + ADP C10H12N5O10P2 + H+ + Phosphate  (cytosol)

10. GMP reductase, EC 1.7.1.7
   GMP C10H12N5O8P + 2 H+ + Nicotinamide adenine dinucleotide phosphate - reduced -> IMP C10H11N4O8P + Nicotinamide adenine dinucleotide phosphate + Ammonium  (cytosol)

11. Adenylosuccinate synthase, EC 6.3.4.4
   asp-L + GTP C10H12N5O14P3 + IMP C10H11N4O8P -> 2 H+ + Phosphate + N6-(1,2-Dicarboxyethyl)-AMP + GDP C10H12N5O11P2  (cytosol)

12. Adenylsuccinate lyase, EC 4.3.2.2
   N6-(1,2-Dicarboxyethyl)-AMP <-> Fumarate + AMP C10H12N5O7P  (cytosol)

13. Fumarate dependent DHORD, EC 1.3.98.1
   (S)-Dihydroorotate + Fumarate -> Succinate + Orotate C5H3N2O4  (cytosol)

14. Orotidine-5'-phosphate decarboxylase, EC 4.1.1.23
   H+ + Orotidine 5'-phosphate -> CO2 + UMP C9H11N2O9P  (cytosol)

15. Phosphoribosylaminoimidazole synthase, EC 6.3.3.1
   ATP C10H12N5O13P3 + 2-(Formamido)-N1-(5-phospho-D-ribosyl)acetamidine -> ADP C10H12N5O10P2 + 2 H+ + Phosphate + 5-amino-1-(5-phospho-D-ribosyl)imidazole  (cytosol)

16. Phosphoribosylaminoimidazole carboxylase, EC 6.3.4.18
   5-amino-1-(5-phospho-D-ribosyl)imidazole + ATP C10H12N5O13P3 + Bicarbonate -> ADP C10H12N5O10P2 + H+ + Phosphate + 5-phosphoribosyl-5-carboxyaminoimidazole  (cytosol)

17. Phosphoribosylaminoimidazolesuccinocarboxamide synthase, EC 6.3.2.6
   5-amino-1-(5-phospho-D-ribosyl)imidazole-4-carboxylate + asp-L + ATP C10H12N5O13P3 -> ADP C10H12N5O10P2 + H+ + Phosphate + (S)-2-[5-Amino-1-(5-phospho-D-ribosyl)imidazole-4-carboxamido]succinate  (cytosol)

Subsystem: Purine and Pyrimidine Biosynthesis